One subsystem of Rhodopseudomonas_palustris_CGA009_SEED_model (yw595/SEED), a genome-scale metabolic model of Rhodopseudomonas palustris CGA009: 8 reactions and 11 genes.

- H2O + N-acetyl-LL-2,6-diaminopimelate <=> Acetate + LL-2,6-Diaminopimelate in the cytosol. N6-Acetyl-LL-2,6-diaminoheptanedioate amidohydrolase (EC 3.5.1.47), encoded by peg.3709.
- LL-2,6-Diaminopimelate <=> meso-2,6-Diaminopimelate in the cytosol. LL-2,6-Diaminoheptanedioate 2-epimerase (EC 5.1.1.7), encoded by peg.247.
- H+ + meso-2,6-Diaminopimelate => CO2 + L-Lysine in the cytosol. meso-2,6-Diaminoheptanedioate carboxy-lyase (EC 4.1.1.20), encoded by peg.4718.
- H2O + N-Succinyl-L-2,6-diaminopimelate <=> Succinate + LL-2,6-Diaminopimelate in the cytosol. N-Succinyl-LL-2,6-diaminoheptanedioate amidohydrolase (EC 3.5.1.18), encoded by peg.621.
- Pyruvate + L-Aspartate4-semialdehyde => 2 H2O + H+ + Dihydrodipicolinate in the cytosol. L-Aspartate-4-semialdehyde hydro-lyase (adding pyruvate and (EC 4.2.1.52), encoded by (peg.1561) or (peg.2671) or (peg.2982) or (peg.895).
- NADP + tetrahydrodipicolinate <=> NADPH + H+ + Dihydrodipicolinate in the cytosol. 2,3,4,5-Tetrahydrodipicolinate:NADP+ oxidoreductase (EC 1.3.1.26), encoded by peg.336.
- H2O + Succinyl-CoA + tetrahydrodipicolinate <=> CoA + N-Succinyl-L-2-amino-6-oxopimelate in the cytosol. Succinyl-CoA:2,3,4,5-tetrahydropyridine-2,6-dicarboxylate (EC 2.3.1.117), encoded by peg.623.
- 2-Oxoglutarate + N-Succinyl-L-2,6-diaminopimelate <=> L-Glutamate + N-Succinyl-L-2-amino-6-oxopimelate in the cytosol. N-Succinyl-L-2,6-diaminoheptanedioate:2-ocoglytarate (EC 2.6.1.17), encoded by peg.275.

Genes: peg.4718, peg.3709, peg.247, peg.1561, peg.2671, peg.2982, peg.895, peg.621, peg.623, peg.336, peg.275

Subsystem: Lysine Biosynthesis DAP Pathway